Pyruvate metabolism in Limosilactobacillus reuteri
Subsystem of Lactobacillus reuteri strain 1366 (Tjmoutinho/Lactobacillus), a genome-scale metabolic model of Limosilactobacillus reuteri. It holds 9 reactions and 22 genes.
The model file names no subsystems; reactions are grouped by the subsystem or pathway that their identifiers have in BiGG, VMH, KEGG or MetaCyc, so a group may be only a fragment of its pathway.

reaction | equation | compartment | EC | gene rule | PMID
(R)-Lactate:ferricytochrome-c 2-oxidoreductase | 2 Cytochrome c3+ + D-Lactate ⇌ Pyruvate + 2 H+ + 2 Cytochrome c2+ | cytosol | 1.1.2.4 | 1598_._291_._peg_._1381 or 1598_._291_._peg_._1760 or 1598_._291_._peg_._1824 or 1598_._291_._peg_._608 or 1598_._291_._peg_._650 | -
ATP:pyruvate,water phosphotransferase | H2O + ATP + Pyruvate → Phosphate + AMP + Phosphoenolpyruvate + 3 H+ | cytosol | 2.7.9.2 | 1598_._291_._peg_._448 | -
(R)-Lactate:NAD+ oxidoreductase | NAD + D-Lactate ⇌ NADH + Pyruvate + H+ | cytosol | 1.1.1.28 | (1598_._291_._peg_._1381 or 1598_._291_._peg_._1760 or 1598_._291_._peg_._1824 or 1598_._291_._peg_._608 or 1598_._291_._peg_._650) or (1598_._291_._peg_._1381 or 1598_._291_._peg_._1760 or 1598_._291_._peg_._1824 or 1598_._291_._peg_._608 or 1598_._291_._peg_._650) | -
(S)-Lactate:ferricytochrome-c 2-oxidoreductase | 2 Cytochrome c3+ + L-Lactate ⇌ Pyruvate + 2 H+ + 2 Cytochrome c2+ | cytosol | 1.1.2.3 | 1598_._291_._peg_._1326 or 1598_._291_._peg_._135 or 1598_._291_._peg_._1566 or 1598_._291_._peg_._1668 or 1598_._291_._peg_._1671 or 1598_._291_._peg_._1797 or 1598_._291_._peg_._1852 or 1598_._291_._peg_._406 or 1598_._291_._peg_._721 | -
oxaloacetate carboxy-lyase (pyruvate-forming) | Oxaloacetate + H+ → CO2 + Pyruvate | cytosol | 1.1.1.38, 1.1.1.40, 4.1.1.112 | 1598_._291_._peg_._1267 | -
(S)-malate:NAD+ oxidoreductase (decarboxylating) | NAD + L-Malate → NADH + CO2 + Pyruvate | cytosol | 1.1.1.38, 1.1.1.39 | 1598_._291_._peg_._138 | -
diphosphate:acetate phosphotransferase | PPi + Acetate ⇌ Phosphate + Acetylphosphate | cytosol | 2.7.2.12 | 1598_._291_._peg_._1206 | -
(S)-Malate:NADP+ oxidoreductase(oxaloacetate-decarboxylating) | NADP + L-Malate → NADPH + CO2 + Pyruvate | cytosol | 1.1.1.40 | 1598_._291_._peg_._132 | -
(S)-lactate acetaldehyde-lyase (formate-forming) | L-Lactate ⇌ Formate + Acetaldehyde | cytosol | 4.1.2.36 | 1598_._291_._peg_._504 or 1598_._291_._peg_._788 or 1598_._291_._peg_._789 | -